Cardiolipin Biosynthesis CL(i-14:0/i-13:0/i-20:0/a-13:0) (SMP0062221, PW063173)

Organism: Homo sapiens
Category: Disease

Reactions and transport
1. NADH + Dihydroxyacetone phosphate + Hydrogen Ion => NAD + Glycerol 3-phosphate; catalyst: Glycerol-3-phosphate dehydrogenase [NAD(+)], cytoplasmic (GPD1)
2. Isotetradecanoyl-CoA + Glycerol 3-phosphate => Coenzyme A + LPA(i-14:0/0:0); catalyst: Glycerol-3-phosphate acyltransferase 1, mitochondrial (GPAM)
3. LPA(i-14:0/0:0) + Isotridecanoyl-CoA => PA(i-14:0/i-13:0) + Coenzyme A; catalyst: 1-acyl-sn-glycerol-3-phosphate acyltransferase epsilon (AGPAT5)
4. PA(i-14:0/i-13:0) + Cytidine triphosphate => CDP-DG(i-14:0/i-13:0) + Pyrophosphate; catalyst: Phosphatidate cytidylyltransferase 2 (CDS2); EC 2.7.7.41
5. CDP-DG(i-14:0/i-13:0) + Glycerol 3-phosphate => Cytidine monophosphate + PGP(i-14:0/i-13:0); catalyst: CDP-diacylglycerol--glycerol-3-phosphate 3-phosphatidyltransferase, mitochondrial (PGS1); EC 2.7.8.5
6. Water + PGP(i-14:0/i-13:0) => PG(i-14:0/i-13:0) + Phosphate; catalyst: Phosphatidylglycerophosphatase and protein-tyrosine phosphatase 1 (PTPMT1)
7. CDP-DG(i-20:0/a-13:0) + PG(i-14:0/i-13:0) => Cytidine monophosphate + CL(i-14:0/i-13:0/i-20:0/a-13:0); catalyst: Cardiolipin synthase (CRLS1)

Linked pathways
Glycolysis via Dihydroxyacetone phosphate

Proteins
Phosphatidate cytidylyltransferase 2 (CDS2, O95674); Cardiolipin synthase (CRLS1, Q9UJA2); CDP-diacylglycerol--glycerol-3-phosphate 3-phosphatidyltransferase, mitochondrial (PGS1, Q32NB8); Glycerol-3-phosphate acyltransferase 1, mitochondrial (GPAM, Q9HCL2); Glycerol-3-phosphate dehydrogenase [NAD(+)], cytoplasmic (GPD1, P21695); Phosphatidylglycerophosphatase and protein-tyrosine phosphatase 1 (PTPMT1, Q8WUK0); 1-acyl-sn-glycerol-3-phosphate acyltransferase epsilon (AGPAT5, Q9NUQ2)

Metabolites
CDP-DG(i-14:0/i-13:0); CDP-DG(i-20:0/a-13:0); CL(i-14:0/i-13:0/i-20:0/a-13:0); Coenzyme A; Cytidine monophosphate; Cytidine triphosphate; Dihydroxyacetone phosphate; Glycerol 3-phosphate; Hydrogen Ion; Isotetradecanoyl-CoA; Isotridecanoyl-CoA; LPA(i-14:0/0:0); NAD; NADH; PA(i-14:0/i-13:0); PG(i-14:0/i-13:0); PGP(i-14:0/i-13:0); Phosphate; Pyrophosphate; Water

Description
Cardiolipin (CL) is an important component of the inner mitochondrial membrane where it constitutes about 20% of the total lipid composition. It is essential for the optimal function of numerous enzymes that are involved in mitochondrial energy metabolism. (Wikipedia) Cardiolipin biosynthesis occurs mainly in the mitochondria, but there also exists an alternative synthesis route for CDP-diacylglycerol that takes place in the endoplasmic reticulum. This second route may supplement this pathway. All membrane-localized enzymes are coloured dark green in the image. First, dihydroxyacetone phosphate (or glycerone phosphate) from glycolysis is used by the cytosolic enzyme glycerol-3-phosphate dehydrogenase [NAD(+)] to synthesize sn-glycerol 3-phosphate. Second, the mitochondrial outer membrane enzyme glycerol-3-phosphate acyltransferase esterifies an acyl-group to the sn-1 position of sn-glycerol 3-phosphate to form 1-acyl-sn-glycerol 3-phosphate (lysophosphatidic acid or LPA). Third, the enzyme 1-acyl-sn-glycerol-3-phosphate acyltransferase converts LPA into phosphatidic acid (PA or 1,2-diacyl-sn-glycerol 3-phosphate) by esterifying an acyl-group to the sn-2 position of the glycerol backbone. PA is then transferred to the inner mitochondrial membrane to continue cardiolipin synthesis. Fourth, magnesium-dependent phosphatidate cytidylyltransferase catalyzes the conversion of PA into CDP-diacylglycerol. Fifth, CDP-diacylglycerol--glycerol-3-phosphate 3-phosphatidyltransferase synthesizes phosphatidylglycerophosphate (PGP). Sixth, phosphatidylglycerophosphatase and protein-tyrosine phosphatase dephosphorylates PGP to form phosphatidylglycerol (PG). Last, cardiolipin synthase catalyzes the synthesis of cardiolipin by transferring a phosphatidyl group from a second CDP-diacylglycerol to PG. It requires a divalent metal cation cofactor. Newly synthesized cardiolipins undergo remodeling, a process carried out by the enzyme tafazzin. A mutated tafazzin gene disrupts this post-synthetic remodeling and causes Barth syndrome (BTHS), an X-linked human disease (PMID: 16973164). BTHS patients seem to lack acyl specificity and consequently, many potential cardiolipin species can exist (PMID: 16226238).

References
PMID 16678169, PMID 21173190, PMID 22409430, PMID 18238778, PMID 16460752, PMID 24549054, PMID 7772607, PMID 14702039, PMID 17974005